One subsystem of KBase model GCF_000015725.1, a genome-scale metabolic model of Methylibium petroleiphilum PM1: 6 reactions and 6 genes.
The model file names no subsystems; reactions are grouped by the subsystem or pathway that their identifiers have in BiGG, VMH, KEGG or MetaCyc, so a group may be only a fragment of its pathway.

1. ATP:4-amino-5-hydroxymethyl-2-methylpyrimidine 5-phosphotransferase, EC 2.7.1.49
   ATP + Toxopyrimidine <-> ADP + H+ + 4-Amino-5-phosphomethyl-2-methylpyrimidine  (cytosol)
   Genes: MPE_RS16115 and MPE_RS08100

2. ATP:4-amino-2-methyl-5-phosphomethylpyrimidine phosphotransferase, EC 2.7.4.7
   ATP + H+ + 4-Amino-5-phosphomethyl-2-methylpyrimidine <-> ADP + 4-Amino-2-methyl-5-diphosphomethylpyrimidine  (cytosol)
   Genes: MPE_RS16115 and MPE_RS08100

3. 2-methyl-4-amino-5-hydroxymethylpyrimidine-diphosphate:4-methyl-5-(2-phosphoethyl)-thiazole 2-methyl-4-aminopyridine-5-methenyltransferase, EC 2.5.1.3
   4-Methyl-5--2-phosphoethyl-thiazole + 4-Amino-2-methyl-5-diphosphomethylpyrimidine <-> PPi + Thiamine phosphate  (cytosol)
   Genes: MPE_RS08100

4. ATP:thiamin-phosphate phosphotransferase, EC 2.7.4.16
   ATP + H+ + Thiamine phosphate <-> ADP + TPP  (cytosol)
   Genes: MPE_RS01040 and MPE_RS08055

5. glycine oxidase, EC 1.4.3.19
   Glycine -> 3 H+ + Iminoglycine  (cytosol)
   Genes: MPE_RS08115

6. 1-Deoxy-D-xylulose-5-phosphate pyruvate-lyase (carboxylating), EC 2.2.1.7
   Pyruvate + H+ + Glyceraldehyde3-phosphate -> CO2 + 1-deoxy-D-xylulose5-phosphate  (cytosol)
   Genes: MPE_RS13260

Subsystem: Thiamine metabolism